A KEGG organism pathway
Organism: Staphylococcus aureus subsp. aureus HO 5096 0412 (MRSA) (Prokaryotes > Bacteria > Bacilli > Staphylococcus)
The steps and any description are KEGG's general ones. This genome's genes are matched to them by orthology.

Interactions and regulation (reference wiring, genes placed by orthology):
  Orthophosphate is linked to the complex of SAEMRSA15_12500 [pstB] + SAEMRSA15_12510 [pstA] + SAEMRSA15_12520 [pstC] + SAEMRSA15_12530 [pstS] (relation type not given).
  Orthophosphoric monoester is linked to the complex of SAEMRSA15_01080 [phnC] + SAEMRSA15_01060 [phnE]/SAEMRSA15_01070 [phnE] + SAEMRSA15_01090 [phnD] (relation type not given).
  Teichoic acid is linked to the complex of tagH/SAEMRSA15_17780 [tagH] + tagG/SAEMRSA15_17770 [tagG] (relation type not given).
  Hemine is linked to the complex of SAEMRSA15_22570 [hrtA] + SAEMRSA15_22580 [hrtB] (relation type not given).
  Spermidine/Putrescine is linked to the complex of SAEMRSA15_09290 [potA] + SAEMRSA15_09300 [potB] + SAEMRSA15_09310 [potC] + SAEMRSA15_09320 [potD] (relation type not given).
  Molybdate is linked to the complex of modC + modB + modA (relation type not given).
  L-Cystine is linked to the complex of SAEMRSA15_23110 [tcyC] + SAEMRSA15_23120 [tcyB] + SAEMRSA15_23130 [tcyA] (relation type not given).
  Bacitracin is linked to the complex of vraD + vraE (relation type not given).
  L-Arginine/L-Lysine/L-Histidine is linked to the complex of SAEMRSA15_17630 [artQ] + glnQ (relation type not given).
  Maltose/Maltodextrin is linked to SAEMRSA15_01720 [msmX] (relation type not given).
  Betaine/Choline/L-Proline is linked to the complex of opuCA/SAEMRSA15_06480 [opuA] + opuCD/opuCB + opuCC/SAEMRSA15_06490 [opuC] (relation type not given).
  Galactose oligosaccharide/Cyclomaltodextrin/Maltodextrin is linked to the complex of SAEMRSA15_01720 [msmX] + SAEMRSA15_01750 [ganQ] + SAEMRSA15_01740 [ganP] + SAEMRSA15_01730 [cycB] (relation type not given).
  Bacitracin is linked to the complex of SAEMRSA15_25270 [braD] + SAEMRSA15_25260 [braE] (relation type not given).
  Colistin sulfate/Polymyxin B is linked to the complex of SAEMRSA15_05870 [vraF] + SAEMRSA15_05880 [vraG] (relation type not given).
  Melibiose/Raffinose/Isomaltotriose is linked to SAEMRSA15_01720 [msmX] (relation type not given).
  Mannitol/D-Sorbitol is linked to SAEMRSA15_01720 [msmX] (relation type not given).
  D-Methionine is linked to the complex of SAEMRSA15_03870 [metN]/SAEMRSA15_07400 [metN] + SAEMRSA15_03880 [metI]/SAEMRSA15_07410 [metI] + SAEMRSA15_03890 [metQ]/SAEMRSA15_07420 [metQ] (relation type not given).
  Sucrose/Maltose/alpha,alpha-Trehalose is linked to SAEMRSA15_01720 [msmX] (relation type not given).
  Oligopeptide is linked to the complex of oppD + oppC + oppB + SAEMRSA15_08190 [oppA] (relation type not given).
  Nickel(2+) is linked to the complex of opp-1F + opp-1D + opp-1C + opp-1B + opp-1A (relation type not given).
  Cellobiose is linked to SAEMRSA15_01720 [msmX] (relation type not given).
  alpha-1,5-L-Arabinobiose/alpha-1,5-L-Arabinotriose/alpha-1,5-L-Arabinotetraose is linked to SAEMRSA15_01720 [msmX] (relation type not given).
  Chitobiose is linked to SAEMRSA15_01720 [msmX] (relation type not given).
  Fe(III)dicitrate is linked to the complex of SAEMRSA15_20820 [fecB] + SAEMRSA15_20810 [fecC] + SAEMRSA15_20800 [fecD] (relation type not given).
  Manganese is linked to the complex of SAEMRSA15_05590 [mntA] + SAEMRSA15_05580 [mntB] + SAEMRSA15_05570 [mntC] (relation type not given).
  D-Glucose/D-Mannose is linked to SAEMRSA15_01720 [msmX] (relation type not given).
  Zinc cation is linked to the complex of mreA + mreB + SAEMRSA15_23050 [znuA] (relation type not given).
  Biotin is linked to SAEMRSA15_21800 [bioY] (relation type not given).
  Biotin is linked to the complex of SAEMRSA15_09060 [ecfT]/SAEMRSA15_21190 [ecfT] + SAEMRSA15_21210 [ecfA1] + SAEMRSA15_21800 [bioY] + SAEMRSA15_21200 [ecfA2] (relation type not given).

Genes:
  modA (SAEMRSA15_21770): putative molybdate-binding lipoprotein precursor [K02020]
  modB (SAEMRSA15_21760): putative molybdenum transport system permease protein [K02018]
  modC (SAEMRSA15_21750): putative molybdenum transport ATP-binding protein [K02017; EC 7.3.2.5]
  SAEMRSA15_09320: ABC transporter extracellular binding protein [K11069]
  SAEMRSA15_09310: putative ABC transport system permease protein [K11070]
  SAEMRSA15_09300: putative ABC transport system permease protein [K11071]
  SAEMRSA15_09290: putative ABC transport ATP-binding protein [K11072; EC 7.6.2.11]
  SAEMRSA15_06490: ABC transporter permease protein [K05845]
  opuCC (SAEMRSA15_23460): putative glycinebetaine/carnitine/choline-binding lipoprotein precursor [K05845]
  opuCD (SAEMRSA15_23450): putative glycine betaine/carnitine/choline transport system permease protein [K05846]
  opuCB (SAEMRSA15_23470): putative glycine betaine/carnitine/choline transport system permease protein [K05846]
  SAEMRSA15_06480: ABC transporter ATP-binding protein [K05847; EC 7.6.2.9]
  opuCA (SAEMRSA15_23480): putative glycine betaine/carnitine/choline transport ATP-binding protein [K05847; EC 7.6.2.9]
  SAEMRSA15_01720: putative ABC transporter ATP-binding protein [K10112; EC 7.5.2.-]
  SAEMRSA15_01730: putative extracellular sugar-binding lipoprotein [K15770]
  SAEMRSA15_01740: putative sugar transport system permease [K15771]
  SAEMRSA15_01750: putative sugar transport system permease [K15772]
  SAEMRSA15_02290: putative ribose transport protein [K06726; EC 5.4.99.62]
  SAEMRSA15_12530: phosphate-binding lipoprotein [K02040]
  SAEMRSA15_12520: ABC transporter permease protein [K02037]
  SAEMRSA15_12510: ABC transporter permease protein [K02038]
  SAEMRSA15_12500: ABC transporter ATP-binding protein [K02036; EC 7.3.2.1]
  SAEMRSA15_01090: putative lipoprotein [K02044]
  SAEMRSA15_01060: binding-protein-dependent transport system membrane component [K02042]
  SAEMRSA15_01070: binding-protein-dependent transport system membrane component [K02042]
  SAEMRSA15_01080: putative ABC transport ATP-binding protein [K02041; EC 7.3.2.2]
  SAEMRSA15_23130: extracellular solute-binding lipoprotein [K02424]
  SAEMRSA15_23120: transport system membrane protein [K10009]
  SAEMRSA15_23110: ABC transporter ATP-binding protein [K10010; EC 7.4.2.1]
  SAEMRSA15_17630: putative extracellular glutamine-binding protein [K17077]
  glnQ (SAEMRSA15_17620): glutamine transport ATP-binding protein [K23060; EC 7.4.2.1]
  SAEMRSA15_03890: putative lipoprotein [K02073]
  SAEMRSA15_07420: putative lipoprotein [K02073]
  SAEMRSA15_03880: putative transport system membrane protein [K02072]
  SAEMRSA15_07410: ABC transporter permease protein [K02072]
  SAEMRSA15_03870: ABC transporter ATP-binding protein [K02071]
  SAEMRSA15_07400: ABC transporter ATP-binding protein [K02071]
  SAEMRSA15_08190: transport system extracellular binding lipoprotein [K15580]
  oppB (SAEMRSA15_08150): putative oligopeptide transport system permease protein [K15581]
  oppC (SAEMRSA15_08160): putative oligopeptide transport system permease protein [K15582]
  oppD (SAEMRSA15_08170): putative oligopeptide transport ATP-binding protein [K15583]
  opp-1A (SAEMRSA15_23650): oligopeptide transporter putative substrate binding domain [K15584]
  opp-1B (SAEMRSA15_23640): oligopeptide transporter putative membrane permease [K15585]
  opp-1C (SAEMRSA15_23630): oligopeptide transporter putative membrane permease [K15586]
  opp-1D (SAEMRSA15_23620): oligopeptide transporter putative ATPase domain [K15587; EC 7.2.2.11]
  opp-1F (SAEMRSA15_23610): oligopeptide transporter putative ATPase domain [K10824; EC 7.2.2.11]
  SAEMRSA15_20820: putative transport system binding lipoprotein [K23181]
  SAEMRSA15_20800: FecCD transport family protein [K23182]
  SAEMRSA15_20810: FecCD transport family protein [K23183]
  SAEMRSA15_05570: ABC transporter extracellular binding protein [K19975]
  SAEMRSA15_05580: ABC transporter permease protein [K19976]
  SAEMRSA15_05590: ABC transporter ATP-binding protein [K19973; EC 7.2.2.5]
  SAEMRSA15_23050: putative solute binding lipoprotein [K09815]
  mreB (SAEMRSA15_14750): ABC transporter permease protein [K09816]
  mreA (SAEMRSA15_14760): ABC transporter ATP-binding protein [K09817; EC 7.2.2.20]
  SAEMRSA15_21800: BioY family protein [K03523]
  SAEMRSA15_09060: putative cobalt transport protein [K16785]
  SAEMRSA15_21190: putative cobalt transport protein [K16785]
  SAEMRSA15_21210: ABC transporter ATP-binding protein [K16786; EC 7.-.-.-]
  SAEMRSA15_21200: ABC transporter ATP-binding protein [K16787; EC 7.-.-.-]
  tagG (SAEMRSA15_05640): teichoic acid ABC transporter permease protein [K09692]
  SAEMRSA15_17770: putative membrane protein [K09692]
  tagH (SAEMRSA15_05630): teichoic acid ABC transporter ATP-binding protein [K09693; EC 7.5.2.4]
  SAEMRSA15_17780: putative membrane protein [K09693; EC 7.5.2.4]
  SAEMRSA15_22580: putative permease protein [K09813]
  SAEMRSA15_22570: ABC transporter ATP-binding protein [K09814; EC 7.6.2.-]
  vraE (SAEMRSA15_26010): ABC transporter permease protein [K11632]
  vraD (SAEMRSA15_26000): ABC transporter ATP-binding protein [K11631]
  SAEMRSA15_24260: putative membrane protein [K16916]
  SAEMRSA15_24250: ABC transport system, ATP-binding protein [K16917]
  SAEMRSA15_25260: putative membrane protein [K19084]
  SAEMRSA15_25270: ABC transporter ATP-binding protein [K19083]
  SAEMRSA15_05880: putative ABC transporter permease [K19080]
  SAEMRSA15_05870: putative ABC transporter protein [K19079]
  SAEMRSA15_23300: ABC transporter ATP-binding protein [K14698; EC 7.-.-.-]
  SAEMRSA15_23290: ABC transporter ATP-binding protein [K14699; EC 7.-.-.-]
  SAEMRSA15_05690: ABC transporter ATP-binding protein [K18104; EC 7.6.2.2]
  SAEMRSA15_06110: ABC transporter ATP-binding protein [K16012]
  SAEMRSA15_06100: ABC transporter ATP-binding protein [K16013]

Name of this pathway: ABC transporters - Staphylococcus aureus subsp. aureus HO 5096 0412 (MRSA)
KEGG pathway sux02010
Class: Environmental Information Processing > Membrane transport
